One subsystem of Phycisphaera-mikurensis (paromita98/RECONSTRUCTION-OF-GENOME-SCALE-METABOLIC-MODEL), a genome-scale metabolic model of Phycisphaera mikurensis: 8 reactions.

reaction | equation | compartment | EC | gene rule | PMID
Acetamide amidohydrolase | H2O + Acetamide -> NH3 + Acetate | cytosol | 3.5.1.4 | - | -
2-phenylacetamide amidohydrolase | H+ + H2O + 2-Phenylacetamide -> NH3 + PACT | cytosol | 3.5.1.4 | - | -
Indole-3-acetamide amidohydrolase | H2O + Indole-3-acetamide -> NH3 + Indoleacetate | cytosol | 3.5.1.4 | - | -
4-Guanidinobutanamide amidohydrolase | H2O + 4-Guanidinobutanamide -> NH3 + 4-Guanidinobutanoate | cytosol | 3.5.1.4 | - | -
AMID5 | H2O + Acrylamide -> NH3 + Acrylate | cytosol | 3.5.1.4 | - | -
Acylamide aminohydrolase | H2O + Benzamide -> NH3 + Benzoate | cytosol | 3.5.1.4 | - | -
Monocarboxylic acid amide amidohydrolase | H2O + Monocarboxylic acid amide -> NH3 + Carboxylic acid | cytosol | 3.5.1.4 | - | -
Nicotinamidase | H2O + Nicotinamide -> NH3 + Niacin | cytosol | 3.5.1.4 | - | -

Subsystem: indole-3-acetate biosynthesis III (bacteria)